One subsystem of Limosilactobacillus_frumenti_MAG_01_testmultiplegenomes (TheMEMOLab/SalmonMicrobialGenomeAtlas_SMGA), a genome-scale metabolic model of Limosilactobacillus frumenti: 3 reactions and 12 genes.
The model file names no subsystems; reactions are grouped by the subsystem or pathway that their identifiers have in BiGG, VMH, KEGG or MetaCyc, so a group may be only a fragment of its pathway.

reaction | equation | compartment | EC | gene rule | PMID
acetaldehyde NAD plus oxidoreductase CoA acetylating | NAD+ + CoA + Acetaldehyde ⇌ H+ + NADH + Acetyl-CoA | cytosol | 1.2.1.10 | (Limosilactobacillus_frumenti_MAG_01__testmultiplegenomes.RAST.CDS.886 or Limosilactobacillus_frumenti_MAG_01__testmultiplegenomes.RAST.CDS.617 or Limosilactobacillus_frumenti_MAG_01__testmultiplegenomes.RAST.CDS.741 or Limosilactobacillus_frumenti_MAG_01__testmultiplegenomes.RAST.CDS.757 or Limosilactobacillus_frumenti_MAG_01__testmultiplegenomes.RAST.CDS.813) or Limosilactobacillus_frumenti_MAG_01__testmultiplegenomes.RAST.CDS.813 | -
L Phenylalanine 2 oxoglutarate aminotransferase | 2-Oxoglutarate + L-Phenylalanine ⇌ L-Glutamate + Phenylpyruvate | cytosol | 2.6.1.1, 2.6.1.5, 2.6.1.57 | Limosilactobacillus_frumenti_MAG_01__testmultiplegenomes.RAST.CDS.675 or Limosilactobacillus_frumenti_MAG_01__testmultiplegenomes.RAST.CDS.1468 or Limosilactobacillus_frumenti_MAG_01__testmultiplegenomes.RAST.CDS.1473 or Limosilactobacillus_frumenti_MAG_01__testmultiplegenomes.RAST.CDS.721 | -
S 3 hydroxyacyl CoA NAD plus oxidoreductase | 4 H+ + NAD+ + (3S)-3-Hydroxyadipyl-CoA ⇌ NADH + 3-Oxoadipyl-CoA | cytosol | 1.1.1.157, 1.1.1.35 | Limosilactobacillus_frumenti_MAG_01__testmultiplegenomes.RAST.CDS.328 or Limosilactobacillus_frumenti_MAG_01__testmultiplegenomes.RAST.CDS.735 or Limosilactobacillus_frumenti_MAG_01__testmultiplegenomes.RAST.CDS.736 | -

Genes: Limosilactobacillus_frumenti_MAG_01__testmultiplegenomes.RAST.CDS.886, Limosilactobacillus_frumenti_MAG_01__testmultiplegenomes.RAST.CDS.617, Limosilactobacillus_frumenti_MAG_01__testmultiplegenomes.RAST.CDS.741, Limosilactobacillus_frumenti_MAG_01__testmultiplegenomes.RAST.CDS.757, Limosilactobacillus_frumenti_MAG_01__testmultiplegenomes.RAST.CDS.813, Limosilactobacillus_frumenti_MAG_01__testmultiplegenomes.RAST.CDS.675, Limosilactobacillus_frumenti_MAG_01__testmultiplegenomes.RAST.CDS.1468, Limosilactobacillus_frumenti_MAG_01__testmultiplegenomes.RAST.CDS.1473, Limosilactobacillus_frumenti_MAG_01__testmultiplegenomes.RAST.CDS.721, Limosilactobacillus_frumenti_MAG_01__testmultiplegenomes.RAST.CDS.328, Limosilactobacillus_frumenti_MAG_01__testmultiplegenomes.RAST.CDS.735, Limosilactobacillus_frumenti_MAG_01__testmultiplegenomes.RAST.CDS.736

Subsystem: Phenylalanine metabolism